Nucleotide salvage pathway in Nevskia ramosa DSM 11499
Subsystem of AGORA 1.03 Nevskia ramosa DSM 11499, a genome-scale metabolic model of Nevskia ramosa DSM 11499. It holds 4 reactions and 3 genes.

- Adenine + 5-Phospho-alpha-D-ribose 1-diphosphate -> AMP + Diphosphate in the cytosol. Adenine Phosphoribosyltransferase (EC 2.4.2.7, 2.4.2.8), encoded by g.207204.CDS.3532.
- Guanine + 5-Phospho-alpha-D-ribose 1-diphosphate -> GMP + Diphosphate in the cytosol. Guanine Phosphoribosyltransferase (EC 2.4.2.22, 2.4.2.7, 2.4.2.8), encoded by g.207204.CDS.3951.
- Hypoxanthine + 5-Phospho-alpha-D-ribose 1-diphosphate -> IMP + Diphosphate in the cytosol. Hypoxanthine Phosphoribosyltransferase (Hypoxanthine) (EC 2.4.2.8), encoded by g.207204.CDS.3951.
- 5-Phospho-alpha-D-ribose 1-diphosphate + uracil -> Diphosphate + UMP in the cytosol. uracil phosphoribosyltransferase (EC 2.4.2.9), encoded by g.207204.CDS.313 and unknown gene.

Genes: g.207204.CDS.3532, g.207204.CDS.3951, g.207204.CDS.313